Biosynthesis of unsaturated fatty acids in Amoebophilus asiaticus (strain 5a2)
Subsystem of Path2Models BMID000000141214, a genome-scale metabolic model of Amoebophilus asiaticus (strain 5a2). It holds 5 reactions and 4 genes.
The model assigns no subsystems; reactions are grouped by the KEGG pathway of their KEGG reaction, so a group may be only a fragment of its pathway. Arrows are two-way because the pipeline did not curate directions.

1. R07765, EC 1.3.1.93
   H(+) + NADH(2-) + (2E)-Octadecenoyl-[acp] ⇌ Octadecanoyl-[acyl-carrier protein] + NAD(+)  (intracellular)
   Genes: Aasi_0058

2. R07762, EC 2.3.1.179, 2.3.1.199, 2.3.1.41
   CO(2) + 3-Oxostearoyl-[acp] + holo-[acyl-carrier protein] ⇌ carboxyacetyl-[acyl-carrier protein] + palmitoyl-[acyl-carrier protein]  (intracellular)
   Genes: Aasi_1207

3. R07763, EC 1.1.1.100
   H(+) + 3-Oxostearoyl-[acp] + NADPH ⇌ 3-Hydroxyoctadecanoyl-[acp] + NADP(+)  (intracellular)
   Genes: Aasi_0105

4. R07759, EC 1.1.1.-, 1.1.1.211, 1.1.1.330
   H(+) + 3-oxooctadecanoyl-CoA(4-) + NADPH ⇌ 3-hydroxyoctadecanoyl-CoA(4-) + NADP(+)  (intracellular)
   Genes: Aasi_0105

5. Palmitoyl-CoA hydrolase, EC 3.1.2.2, 3.1.2.22
   H2O + palmitoyl-CoA ⇌ H(+) + palmitate + CoA  (intracellular)
   Genes: Aasi_0799